A KEGG organism pathway
Organism: Mycolicibacterium chitae (Prokaryotes > Bacteria > Actinomycetota > Mycolicibacterium)
Derived from the reference map by orthology, which does not show that the pathway is active here.

## Reaction sequence 1
1) Pyruvate => (S)-2-Acetolactate. (S)-2-Acetolactate + CO2 <=> 2 Pyruvate (R00226, EC 2.2.1.6). Catalysed by acetolactate synthase I/II/III large subunit: ilvX (MCHIJ_20190), MCHIJ_36260, ilvB (MCHIJ_46040); acetolactate synthase I/III small subunit: ilvH (MCHIJ_46030).
2) (S)-2-Acetolactate <=> 3-Hydroxy-3-methyl-2-oxobutanoic acid (R05071, EC 1.1.1.86). Catalysed by ketol-acid reductoisomerase: ilvC (MCHIJ_46020).
3) 3-Hydroxy-3-methyl-2-oxobutanoic acid => (R)-2,3-Dihydroxy-3-methylbutanoate. (R)-2,3-Dihydroxy-3-methylbutanoate + NADP+ <=> 3-Hydroxy-3-methyl-2-oxobutanoic acid + NADPH + H+ (R04440, EC 1.1.1.86). Catalysed by ketol-acid reductoisomerase: ilvC.
- Alternative to steps 2-3: (S)-2-Acetolactate => (R)-2,3-Dihydroxy-3-methylbutanoate. (R)-2,3-Dihydroxy-3-methylbutanoate + NADP+ <=> (S)-2-Acetolactate + NADPH + H+ (R04439, EC 1.1.1.86). Catalysed by ketol-acid reductoisomerase: ilvC.
4) (R)-2,3-Dihydroxy-3-methylbutanoate => 3-Methyl-2-oxobutanoic acid. (R)-2,3-Dihydroxy-3-methylbutanoate <=> 3-Methyl-2-oxobutanoic acid + H2O (R04441, EC 4.2.1.9). Catalysed by dihydroxy-acid dehydratase: ilvD_2 (MCHIJ_07570).
5) 3-Methyl-2-oxobutanoic acid <=> L-Valine. L-Valine + 2-Oxoglutarate <=> 3-Methyl-2-oxobutanoic acid + L-Glutamate (R01214, EC 2.6.1.42). Catalysed by branched-chain amino acid aminotransferase: ilvE (MCHIJ_34220).
6) New starting compound: 2-Oxobutanoate => (S)-2-Aceto-2-hydroxybutanoate. Pyruvate + 2-Oxobutanoate <=> (S)-2-Aceto-2-hydroxybutanoate + CO2 (R08648, EC 2.2.1.6). Catalysed by acetolactate synthase I/II/III large subunit: ilvX, MCHIJ_36260, ilvB; acetolactate synthase I/III small subunit: ilvH.
7) (S)-2-Aceto-2-hydroxybutanoate <=> (R)-3-Hydroxy-3-methyl-2-oxopentanoate (R05069, EC 1.1.1.86). Catalysed by ketol-acid reductoisomerase: ilvC.
8) (R)-3-Hydroxy-3-methyl-2-oxopentanoate => (R)-2,3-Dihydroxy-3-methylpentanoate. (R)-2,3-Dihydroxy-3-methylpentanoate + NADP+ <=> (R)-3-Hydroxy-3-methyl-2-oxopentanoate + NADPH + H+ (R05068, EC 1.1.1.86). Catalysed by ketol-acid reductoisomerase: ilvC.
9) (R)-2,3-Dihydroxy-3-methylpentanoate => (S)-3-Methyl-2-oxopentanoic acid. (R)-2,3-Dihydroxy-3-methylpentanoate <=> (S)-3-Methyl-2-oxopentanoic acid + H2O (R05070, EC 4.2.1.9). Catalysed by dihydroxy-acid dehydratase: ilvD_2.
10) (S)-3-Methyl-2-oxopentanoic acid <=> L-Isoleucine. L-Isoleucine + 2-Oxoglutarate <=> (S)-3-Methyl-2-oxopentanoic acid + L-Glutamate (R02199, EC 2.6.1.42). Catalysed by branched-chain amino acid aminotransferase: ilvE.

## Reaction sequence 2
1) Oxaloacetate + Acetyl-CoA => Citrate. Citrate + CoA <=> Acetyl-CoA + H2O + Oxaloacetate (R00351, EC 2.3.3.1, 2.3.3.5). Catalysed by citrate synthase: MCHIJ_22690, gltA (MCHIJ_22720), gltA1 (MCHIJ_45240).
2) Citrate => Isocitrate. Citrate <=> cis-Aconitate + H2O (R01325, EC 4.2.1.3). Catalysed by aconitate hydratase: acnA (MCHIJ_41100). Then: Isocitrate <=> cis-Aconitate + H2O (R01900, EC 4.2.1.3). Catalysed by aconitate hydratase: acnA. Alternatively: Citrate <=> Isocitrate (R01324, EC 4.2.1.3). Catalysed by aconitate hydratase: acnA.
3) Isocitrate => 2-Oxoglutarate. Isocitrate + NADP+ <=> Oxalosuccinate + NADPH + H+ (R01899, EC 1.1.1.42). Catalysed by isocitrate dehydrogenase: MCHIJ_37090. Then: Oxalosuccinate <=> 2-Oxoglutarate + CO2 (R00268, EC 1.1.1.42). Catalysed by isocitrate dehydrogenase: MCHIJ_37090. Alternatively: Isocitrate + NADP+ <=> 2-Oxoglutarate + CO2 + NADPH + H+ (R00267, EC 1.1.1.42). Catalysed by isocitrate dehydrogenase: MCHIJ_37090.

## Reaction sequence 3
1) L-Glutamate => N-Acetyl-L-glutamate. Acetyl-CoA + L-Glutamate <=> CoA + N-Acetyl-L-glutamate (R00259, EC 2.3.1.1). Catalysed by amino-acid N-acetyltransferase: MCHIJ_44150; glutamate N-acetyltransferase / amino-acid N-acetyltransferase: argJ (MCHIJ_35890); N-acetylglutamate synthase: MCHIJ_04430.
2) N-Acetyl-L-glutamate => N-Acetyl-L-glutamate 5-phosphate. ATP + N-Acetyl-L-glutamate <=> ADP + N-Acetyl-L-glutamate 5-phosphate (R02649, EC 2.7.2.8). Catalysed by acetylglutamate kinase: argB (MCHIJ_35900).
3) N-Acetyl-L-glutamate 5-phosphate => N-Acetyl-L-glutamate 5-semialdehyde. N-Acetyl-L-glutamate 5-semialdehyde + Orthophosphate + NADP+ <=> N-Acetyl-L-glutamate 5-phosphate + NADPH + H+ (R03443, EC 1.2.1.38). Catalysed by N-acetyl-gamma-glutamyl-phosphate reductase: argC (MCHIJ_35880).
4) N-Acetyl-L-glutamate 5-semialdehyde => N-Acetylornithine. N-Acetylornithine + 2-Oxoglutarate <=> N-Acetyl-L-glutamate 5-semialdehyde + L-Glutamate (R02283, EC 2.6.1.11). Catalysed by acetylornithine/N-succinyldiaminopimelate aminotransferase: argD (MCHIJ_35910).
5) N-Acetylornithine => L-Ornithine. N-Acetylornithine + L-Glutamate <=> L-Ornithine + N-Acetyl-L-glutamate (R02282, EC 2.3.1.35). Catalysed by glutamate N-acetyltransferase / amino-acid N-acetyltransferase: argJ.

## Reaction sequence 4
1) 3-Methyl-2-oxobutanoic acid + Acetyl-CoA => alpha-Isopropylmalate. alpha-Isopropylmalate + CoA <=> Acetyl-CoA + 3-Methyl-2-oxobutanoic acid + H2O (R01213, EC 2.3.3.13). Catalysed by 2-isopropylmalate synthase: leuA (MCHIJ_17730).
2) alpha-Isopropylmalate => (2R,3S)-3-Isopropylmalate. alpha-Isopropylmalate <=> 2-Isopropylmaleate + H2O (R03968, EC 4.2.1.33). Catalysed by 3-isopropylmalate/(R)-2-methylmalate dehydratase large subunit: leuC (MCHIJ_45890); 3-isopropylmalate/(R)-2-methylmalate dehydratase small subunit: leuD (MCHIJ_45880). Then: (2R,3S)-3-Isopropylmalate <=> 2-Isopropylmaleate + H2O (R04001, EC 4.2.1.33). Catalysed by 3-isopropylmalate/(R)-2-methylmalate dehydratase large subunit: leuC; 3-isopropylmalate/(R)-2-methylmalate dehydratase small subunit: leuD.
3) (2R,3S)-3-Isopropylmalate => 4-Methyl-2-oxopentanoate. (2R,3S)-3-Isopropylmalate + NAD+ <=> (2S)-2-Isopropyl-3-oxosuccinate + NADH + H+ (R04426, EC 1.1.1.85). Catalysed by 3-isopropylmalate dehydrogenase: leuB (MCHIJ_45990). Then: 4-Methyl-2-oxopentanoate + CO2 <=> (2S)-2-Isopropyl-3-oxosuccinate (R01652). Non-enzymatic.

## Reaction sequence 5
1) L-Aspartate => 4-Phospho-L-aspartate. ATP + L-Aspartate <=> ADP + 4-Phospho-L-aspartate (R00480, EC 2.7.2.4). Catalysed by aspartate kinase: ask (MCHIJ_17760).
2) 4-Phospho-L-aspartate => L-Aspartate 4-semialdehyde. L-Aspartate 4-semialdehyde + Orthophosphate + NADP+ <=> 4-Phospho-L-aspartate + NADPH + H+ (R02291, EC 1.2.1.11). Catalysed by aspartate-semialdehyde dehydrogenase: asd (MCHIJ_17770).
3) L-Aspartate 4-semialdehyde => L-2,4-Diaminobutanoate. L-Glutamate + L-Aspartate 4-semialdehyde <=> 2-Oxoglutarate + L-2,4-Diaminobutanoate (R06977, EC 2.6.1.76). Catalysed by diaminobutyrate-2-oxoglutarate transaminase: ectB (MCHIJ_24900).
4) L-2,4-Diaminobutanoate => N(gamma)-Acetyldiaminobutyrate. L-2,4-Diaminobutanoate + Acetyl-CoA <=> N(gamma)-Acetyldiaminobutyrate + CoA (R06978, EC 2.3.1.178). Catalysed by L-2,4-diaminobutyric acid acetyltransferase: ectA (MCHIJ_24890).
5) N(gamma)-Acetyldiaminobutyrate => Ectoine. N(gamma)-Acetyldiaminobutyrate <=> H2O + Ectoine (R06979, EC 4.2.1.108). Catalysed by L-ectoine synthase: ectC (MCHIJ_24910).

## Reaction sequence 6 (genes listed for only part of it)
1) Pyruvate => (R)-2-Methylmalate. Reaction R07399. No gene is listed for this step.
2) (R)-2-Methylmalate => 2-Methylmaleate. (R)-2-Methylmalate <=> 2-Methylmaleate + H2O (R03896, EC 4.2.1.35). Catalysed by 3-isopropylmalate/(R)-2-methylmalate dehydratase large subunit: leuC; 3-isopropylmalate/(R)-2-methylmalate dehydratase small subunit: leuD.
3) 2-Methylmaleate => D-erythro-3-Methylmalate. 2-Methylmaleate + H2O <=> D-erythro-3-Methylmalate (R03898, EC 4.2.1.35). Catalysed by 3-isopropylmalate/(R)-2-methylmalate dehydratase large subunit: leuC; 3-isopropylmalate/(R)-2-methylmalate dehydratase small subunit: leuD.
4) D-erythro-3-Methylmalate => 2-Oxobutanoate. 2-Oxobutanoate + CO2 + NADH + H+ <=> D-erythro-3-Methylmalate + NAD+ (R00994, EC 1.1.1.85). Catalysed by 3-isopropylmalate dehydrogenase: leuB.

## Further reactions
- 2-Oxoglutarate <=> L-Glutamate. L-Alanine + 2-Oxoglutarate <=> Pyruvate + L-Glutamate (R00258, EC 2.6.1.2). Catalysed by alanine-synthesizing transaminase: aspC (MCHIJ_05770).
- 2-Oxoglutarate => Succinyl-CoA. 2 Reduced ferredoxin + Succinyl-CoA + CO2 + 2 H+ <=> 2 Oxidized ferredoxin + 2-Oxoglutarate + CoA (R01197, EC 1.2.7.11, 1.2.7.3). Catalysed by 2-oxoglutarate/2-oxoacid ferredoxin oxidoreductase subunit alpha: MCHIJ_30960; 2-oxoglutarate/2-oxoacid ferredoxin oxidoreductase subunit beta: MCHIJ_30970.
- 2-Oxoglutarate => Succinyl-CoA. 2-Oxoglutarate + CoA + NAD+ <=> Succinyl-CoA + CO2 + NADH + H+ (R08549, EC 1.2.1.105). Catalysed by dihydrolipoyl dehydrogenase: lpdA (MCHIJ_03720); 2-oxoglutarate dehydrogenase E2 component (dihydrolipoamide succinyltransferase): MCHIJ_48840; multifunctional 2-oxoglutarate metabolism enzyme: kgd (MCHIJ_27020).
- 2-Oxoadipate => Glutaryl-CoA. 2-Oxoadipate + CoA + NAD+ <=> Glutaryl-CoA + CO2 + NADH + H+ (R01933, EC 1.2.1.-). Catalysed by dihydrolipoyl dehydrogenase: lpdA; 2-oxoglutarate dehydrogenase E2 component (dihydrolipoamide succinyltransferase): MCHIJ_48840.
- Pyruvate => Acetyl-CoA. Pyruvate + CoA + NAD+ <=> Acetyl-CoA + CO2 + NADH + H+ (R00209, EC 1.2.1.104). Catalysed by pyruvate dehydrogenase E1 component: aceE (MCHIJ_33680), MCHIJ_48830; dihydrolipoyl dehydrogenase: lpdA; pyruvate dehydrogenase E2 component (dihydrolipoyllysine-residue acetyltransferase): MCHIJ_34170.
- Pyruvate => Acetyl-CoA. 2 Reduced ferredoxin + Acetyl-CoA + CO2 + 2 H+ <=> 2 Oxidized ferredoxin + Pyruvate + CoA (R01196, EC 1.2.7.11). Catalysed by 2-oxoglutarate/2-oxoacid ferredoxin oxidoreductase subunit alpha: MCHIJ_30960; 2-oxoglutarate/2-oxoacid ferredoxin oxidoreductase subunit beta: MCHIJ_30970.
- 3-Methyl-2-oxobutanoic acid => 2-Methylpropanoyl-CoA. 3-Methyl-2-oxobutanoic acid + CoA + NAD+ <=> 2-Methylpropanoyl-CoA + CO2 + NADH + H+ (R01210, EC 1.2.1.25). Catalysed by 2-oxoisovalerate dehydrogenase E1 component subunit alpha: MCHIJ_30300; 2-oxoisovalerate dehydrogenase E1 component subunit beta: MCHIJ_30310; dihydrolipoyl dehydrogenase: lpdA; 2-oxoisovalerate dehydrogenase E2 component (dihydrolipoyl transacylase): MCHIJ_30320.
- 2-Oxobutanoate <=> (S)-2-Aminobutanoate. (S)-2-Aminobutanoate + 2-Oxoglutarate <=> 2-Oxobutanoate + L-Glutamate (R10991, EC 2.6.1.42). Catalysed by branched-chain amino acid aminotransferase: ilvE.
- (S)-3-Methyl-2-oxopentanoic acid => (S)-2-Methylbutanoyl-CoA. (S)-3-Methyl-2-oxopentanoic acid + CoA + NAD+ <=> (S)-2-Methylbutanoyl-CoA + CO2 + NADH + H+ (R03171, EC 1.2.1.25). Catalysed by 2-oxoisovalerate dehydrogenase E1 component subunit alpha: MCHIJ_30300; 2-oxoisovalerate dehydrogenase E1 component subunit beta: MCHIJ_30310; dihydrolipoyl dehydrogenase: lpdA; 2-oxoisovalerate dehydrogenase E2 component (dihydrolipoyl transacylase): MCHIJ_30320.
- alpha-Isopropylmalate => (2R,3S)-3-Isopropylmalate. (2R,3S)-3-Isopropylmalate <=> alpha-Isopropylmalate (R10170, EC 4.2.1.33). Catalysed by 3-isopropylmalate/(R)-2-methylmalate dehydratase large subunit: leuC; 3-isopropylmalate/(R)-2-methylmalate dehydratase small subunit: leuD.
- (2R,3S)-3-Isopropylmalate => 4-Methyl-2-oxopentanoate. (2R,3S)-3-Isopropylmalate + NAD+ <=> 4-Methyl-2-oxopentanoate + CO2 + NADH + H+ (R10052, EC 1.1.1.85). Catalysed by 3-isopropylmalate dehydrogenase: leuB.
- 4-Methyl-2-oxopentanoate <=> L-Leucine. L-Leucine + 2-Oxoglutarate <=> 4-Methyl-2-oxopentanoate + L-Glutamate (R01090, EC 2.6.1.42). Catalysed by branched-chain amino acid aminotransferase: ilvE.
- 4-Methyl-2-oxopentanoate => 3-Methylbutanoyl-CoA. 4-Methyl-2-oxopentanoate + CoA + NAD+ <=> 3-Methylbutanoyl-CoA + CO2 + NADH + H+ (R01651, EC 1.2.1.25). Catalysed by 2-oxoisovalerate dehydrogenase E1 component subunit alpha: MCHIJ_30300; 2-oxoisovalerate dehydrogenase E1 component subunit beta: MCHIJ_30310; dihydrolipoyl dehydrogenase: lpdA; 2-oxoisovalerate dehydrogenase E2 component (dihydrolipoyl transacylase): MCHIJ_30320.
- 2-(2'-Methylthio)ethylmalic acid <=> 3-(2'-Methylthio)ethylmalic acid (R08620, EC 4.2.1.170). Catalysed by 3-isopropylmalate/(R)-2-methylmalate dehydratase large subunit: leuC.
- Links 2-Oxo-5-methylthiopentanoic acid and Homomethionine. 2-Oxo-5-methylthiopentanoic acid + L-Amino acid <=> Homomethionine + 2-Oxo acid (R08622, EC 2.6.1.-). Catalysed by branched-chain amino acid aminotransferase: ilvE.
- 2-(3'-Methylthio)propylmalic acid <=> 3-(3'-Methylthio)propylmalic acid (R08624, EC 4.2.1.170). Catalysed by 3-isopropylmalate/(R)-2-methylmalate dehydratase large subunit: leuC.
- Links 2-Oxo-6-methylthiohexanoic acid and Dihomomethionine. 2-Oxo-6-methylthiohexanoic acid + L-Amino acid <=> Dihomomethionine + 2-Oxo acid (R08626, EC 2.6.1.-). Catalysed by branched-chain amino acid aminotransferase: ilvE.
- 2-(4'-Methylthio)butylmalic acid <=> 3-(4'-Methylthio)butylmalic acid (R08628, EC 4.2.1.170). Catalysed by 3-isopropylmalate/(R)-2-methylmalate dehydratase large subunit: leuC.
- 2-(5'-Methylthio)pentylmalic acid <=> 3-(5'-Methylthio)pentylmalic acid (R08634, EC 4.2.1.170). Catalysed by 3-isopropylmalate/(R)-2-methylmalate dehydratase large subunit: leuC.
- 2-(6'-Methylthio)hexylmalic acid <=> 3-(6'-Methylthio)hexylmalic acid (R08641, EC 4.2.1.170). Catalysed by 3-isopropylmalate/(R)-2-methylmalate dehydratase large subunit: leuC.
- 2-(7'-Methylthio)heptylmalic acid <=> 3-(7'-Methylthio)heptylmalic acid (R08645, EC 4.2.1.170). Catalysed by 3-isopropylmalate/(R)-2-methylmalate dehydratase large subunit: leuC.

Name of this pathway: 2-Oxocarboxylic acid metabolism - Mycolicibacterium chitae
KEGG pathway mcht01210
Class: Pathway map

## Modules complete in this genome
- Valine/isoleucine biosynthesis, pyruvate => valine / 2-oxobutanoate => isoleucine (M00019)
- Ornithine biosynthesis, glutamate => ornithine (M00028)
- Ectoine biosynthesis, aspartate => ectoine (M00033)
- Citrate cycle, first carbon oxidation, oxaloacetate => 2-oxoglutarate (M00010)
- Citrate cycle, second carbon oxidation, 2-oxoglutarate => oxaloacetate (M00011)
- Leucine biosynthesis, 2-oxoisovalerate => 2-oxoisocaproate (M00432)
- Pyruvate oxidation, pyruvate => acetyl-CoA (M00307)
